Model Exported from COBRA Toolbox (emilpaulitz/PCM): Glyoxylate and dicarboxylate metabolism
Organism: an organism or community that the file does not name
12 reactions and 5 genes.

1. hydrogen-peroxide:hydrogen-peroxide oxidoreductase, EC 1.11.1.21, 1.11.1.6
   2 Hydrogen peroxide + 0.447201 prot_standard → 2 H2O, water + O2, oxygen  (chloroplast)
   Note: Imported from aragem model, gpr from Uniprot

2. acetyl-CoA:oxaloacetate C-acetyltransferase (thioester-hydrolysing), EC 2.3.3.1, 2.3.3.3, 2.3.3.5, 2.3.3.16
   H2O, water + [FA0705] CoA 2:0 [Acetyl coenzyme A] + Oxaloacetate + 0.447201 prot_standard → H+, proton + Citrate + Coenzyme A  (chloroplast)

3. L-glutamate:ferredoxin oxidoreductase (transaminating), EC 1.4.7.1
   alpha-Ketoglutarate, 2-Oxoglutarate + Glutamine + 2 H+, proton + 2 Reduced ferredoxin + 0.30047 prot_G00603 → 2 Glutamate + 2 Oxidized ferredoxin  (chloroplast)
   Genes: ATN13_2G40270

4. L-glutamate:ferredoxin oxidoreductase (transaminating), EC 1.4.7.1
   alpha-Ketoglutarate, 2-Oxoglutarate + Glutamine + 2 H+, proton + 2 Reduced ferredoxin + 0.298901 prot_G01294 → 2 Glutamate + 2 Oxidized ferredoxin  (chloroplast)
   Genes: ATN13_5G13020

5. L-glutamate:ferredoxin oxidoreductase (transaminating), EC 1.4.7.1
   alpha-Ketoglutarate, 2-Oxoglutarate + Glutamine + 2 H+, proton + 2 Reduced ferredoxin + 0.409501 prot_G01546 → 2 Glutamate + 2 Oxidized ferredoxin  (chloroplast)
   Genes: ATN13_5G52560

6. citrate hydro-lyase (cis-aconitate-forming), EC 4.2.1.3
   Citrate + 4.73255 prot_G00634 → H2O, water + cis-Aconitate  (chloroplast)
   Genes: ATN13_2G13780

7. 10-formyltetrahydrofolate amidohydrolase, EC 3.5.1.10
   H2O, water + 10-Formyltetrahydrofolate + 0.447201 prot_standard → Formate + H+, proton + 5,6,7,8-Tetrahydrofolate  (chloroplast)
   Note: Evidence and GPR from Uniprot or BRENDA

8. citrate hydro-lyase (cis-aconitate-forming) (reversible), EC 4.2.1.3
   H2O, water + cis-Aconitate + 4.82356 prot_G00634 → Citrate  (chloroplast)
   Genes: ATN13_2G13780

9. isocitrate hydro-lyase (cis-aconitate-forming) (reversible), EC 4.2.1.3
   H2O, water + cis-Aconitate + 4.82356 prot_G00634 → Isocitrate  (chloroplast)
   Genes: ATN13_2G13780

10. isocitrate hydro-lyase (cis-aconitate-forming), EC 4.2.1.3
   Isocitrate + 22.8023 prot_G00634 → H2O, water + cis-Aconitate  (chloroplast)
   Genes: ATN13_2G13780

11. D-glycerate:NAD+ 2-oxidoreductase, EC 1.1.1.26, 1.1.1.29, 1.1.1.81
   Nicotinamide adenine dinucleotide - reduced + Hydroxypyruvate + 0.447201 prot_standard → Glycerate + Nicotinamide adenine dinucleotide  (chloroplast)
   Note: Imported from aragem model, gpr from Uniprot

12. D-glycerate:NADP+ 2-oxidoreductase, EC 1.1.1.79, 1.1.1.81
   Nicotinamide adenine dinucleotide phosphate - reduced + Hydroxypyruvate + 0.161457 prot_F4I907 → Nicotinamide adenine dinucleotide phosphate + Glycerate  (chloroplast)
   Genes: At1g17650
   Note: Imported from aragem model, gpr from Uniprot

Genes: ATN13_2G40270, ATN13_5G13020, ATN13_5G52560, ATN13_2G13780, At1g17650